One subsystem of Lactobacillus vaginalis DSM 5837 = ATCC 49540 (Tjmoutinho/Lactobacillus), a genome-scale metabolic model of Limosilactobacillus vaginalis DSM 5837 = ATCC 49540: 7 reactions and 7 genes.
The model file names no subsystems; reactions are grouped by the subsystem or pathway that their identifiers have in BiGG, VMH, KEGG or MetaCyc, so a group may be only a fragment of its pathway.

- H2O + NAD + 3-Methylsalicylaldehyde <-> NADH + 2 H+ + 3-Methylsalicylate in the cytosol. rxn04723 (EC 1.2.1.-), encoded by 1423814_._6_._peg_._1272.
- NAD + (2-Naphthyl)methanol <-> NADH + H+ + 2-Naphthaldehyde in the cytosol. (2-naphthyl)methanol:NAD+ oxidoreductase (EC 1.1.1.1), encoded by 1423814_._6_._peg_._1105 or 1423814_._6_._peg_._243 or 1423814_._6_._peg_._540 or 1423814_._6_._peg_._686 or 1423814_._6_._peg_._751 or 1423814_._6_._peg_._881.
- H2O + NAD + 2-Naphthaldehyde <-> NADH + 2 H+ + 2-Naphthoic acid in the cytosol. rxn04737 (EC 1.2.1.-), encoded by 1423814_._6_._peg_._1272.
- H2O + NAD + Salicylaldehyde <-> NADH + 2 H+ + SALC in the cytosol. salicylaldehyde:NAD+ oxidoreductase (EC 1.2.1.-, 1.2.1.65), encoded by 1423814_._6_._peg_._1272.
- NAD + 1-Naphthalenemethanol <-> NADH + H+ + 1-Naphthaldehyde in the cytosol. 1-hydroxymethylnaphthalene:NAD+ oxidoreductase (EC 1.1.1.1), encoded by 1423814_._6_._peg_._1105 or 1423814_._6_._peg_._243 or 1423814_._6_._peg_._540 or 1423814_._6_._peg_._686 or 1423814_._6_._peg_._751 or 1423814_._6_._peg_._881.
- H2O + NAD + 1-Naphthaldehyde <-> NADH + 2 H+ + 1-Naphthoic acid in the cytosol. rxn04727 (EC 1.2.1.-), encoded by 1423814_._6_._peg_._1272.
- H2O + NAD + 4-Hydroxymethylsalicylaldehyde <-> NADH + 2 H+ + 4-Hydroxymethylsalicylate in the cytosol. rxn04744 (EC 1.2.1.-), encoded by 1423814_._6_._peg_._1272.

Subsystem: Naphthalene degradation